One subsystem of Lactobacillus parabuchneri strain FAM23169 (Tjmoutinho/Lactobacillus), a genome-scale metabolic model of Lentilactobacillus parabuchneri: 6 reactions and 6 genes.
The model file names no subsystems; reactions are grouped by the subsystem or pathway that their identifiers have in BiGG, VMH, KEGG or MetaCyc, so a group may be only a fragment of its pathway.

1. (2S,3S)-3-hydroxy-2-methylbutanoyl-CoA:NAD+ oxidoreductase, EC 1.1.1.178, 1.1.1.35
   NAD + 2-methyl-3-hydroxy-butyryl-CoA <-> NADH + H+ + 2-Methylacetoacetyl-CoA  (cytosol)
   Genes: (152331_._28_._peg_._1033 or 152331_._28_._peg_._1865 or 152331_._28_._peg_._918) or (152331_._28_._peg_._1033 or 152331_._28_._peg_._1865 or 152331_._28_._peg_._918)

2. acetyl-CoA:propanoyl-CoA 2-C-acetyltransferase, EC 2.3.1.16, 2.3.1.9
   Acetyl-CoA + Propionyl-CoA <-> CoA + 2-Methylacetoacetyl-CoA  (cytosol)
   Genes: 152331_._28_._peg_._1145

3. L-Isoleucine:2-oxoglutarate aminotransferase, EC 2.6.1.42
   2-Oxoglutarate + L-Isoleucine <-> L-Glutamate + 3MOP  (cytosol)
   Genes: 152331_._28_._peg_._190 or 152331_._28_._peg_._191

4. L-Valine:2-oxoglutarate aminotransferase, EC 2.6.1.42, 2.6.1.6
   2-Oxoglutarate + L-Valine <-> L-Glutamate + 3-Methyl-2-oxobutanoate  (cytosol)
   Genes: 152331_._28_._peg_._190 or 152331_._28_._peg_._191

5. L-Leucine:2-oxoglutarate aminotransferase, EC 2.6.1.42, 2.6.1.6, 2.6.1.67
   2-Oxoglutarate + L-Leucine <-> L-Glutamate + 4MOP  (cytosol)
   Genes: 152331_._28_._peg_._190 or 152331_._28_._peg_._191

6. (2S,3S)-3-Hydroxy-2-methylbutanoyl-CoA hydro-liase, EC 4.2.1.17
   2-methyl-3-hydroxy-butyryl-CoA -> H2O + Tiglyl-CoA  (cytosol)

Subsystem: Valine, leucine and isoleucine degradation